Cardiolipin Biosynthesis CL(14:1(11Z)/15:0/16:0/25:1(11Z)) (SMP0008893, PW009751)

Organism: Saccharomyces cerevisiae
Category: Metabolite Pathway / Metabolic

Description:
The biosynthesis of cardiolipin (CL) begins in the endoplasmic reticulum. Glycerone phosphate interacts with an NADPH resulting in the release of NADP and glycerol 3-phosphate. Glycerol 3-phosphate reacts with glycerol-3-phosphate O-acyltransferase resulting in the release of 1-acyl-sn-glycerol 3-phosphate (lysophosphatidic acid or LysoPA). The resulting compound reacts with an acyl-CoA via lysophosphatidate acyltransferase, resulting in the release of a phosphatidic acid (PA or 1,2-diacyl-sn-glycerol 3-phosphate). Phosphatidic acid is transported to the mitochondrial outer membrane. Once in, it gets transported into the mitochondrial inner membrane. The phosphatidic acid reacts with cytidine triphosphate through a phosphatidate cytidyltransferase resulting in the release of a CDP-diacylglycerol (CDP-DG). The resulting compound reacts with a glycerol 3-phosphate through a CDP-diacylglycerol-glycerol-3-phosphate 3-phosphatidyltransferase resulting in the release of cytidine monophosphate and phosphatidylglycerophosphate (PGP). PGP reacts with phosphatidylglycerophosphatase GEP4 resulting in the release of phosphatidylglycerol (PG). PG reacts with a CDP-DG through a cardiolipin synthase resulting in the release of CL and cytidine monophosphate. Cardiolipin remodelling begins with the removal of an acyl chain to form 1-monolysocardiolipin (1-MLCL) via the lipase Cld1p. This is followed by the enzyme Taz1p transferring an acyl chain from a phospholipid (e.g. phosphatidylcholine) to reform cardiolipin.

Proteins:
Glycerol-3-phosphate O-acyltransferase 2 (GPT2, P36148); Glycerol-3-phosphate O-acyltransferase 1 (SCT1, P32784); acyl-CoA:lyso-phospholipid acyltransferase (ALE1, Q08548); Probable 1-acyl-sn-glycerol-3-phosphate acyltransferase (SLC1, P33333); Lipase 4 (TGL4, P36165); Lysophosphatidic acid:oleoyl-CoA acyltransferase 1 (LOA1, Q06508); Lipase 5 (TGL5, Q12043); CDP-diacylglycerol--glycerol-3-phosphate 3-phosphatidyltransferase (PGS1, P25578); Phosphatidate cytidylyltransferase, mitochondrial (TAM41, P53230); Phosphatidylglycerophosphatase GEP4, mitochondrial (GEP4, P38812); Protein UPS1, mitochondrial (UPS1, Q05776); Mitochondrial distribution and morphology protein 34 (MDM34, P53083); Phosphatidate cytidylyltransferase (CDS1, P38221); Mitochondrial distribution and morphology protein 35 (MDM35, O60200); Maintenance of mitochondrial morphology protein 1 (MMM1, P41800); Mitochondrial distribution and morphology protein 10 (MDM10, P18409); Mitochondrial distribution and morphology protein 12 (MDM12, Q92328); Cardiolipin synthase (CMP-forming) (CRD1, Q07560); lipase Cldp1 (CENPK1137D_3078, N1P9W4); transacylase Taz1p (CENPK1137D_1833, N1NWI7)

Metabolites:
(2E)-Hexadecenoyl-CoA; 1-MLCL(0:0/16:0/16:0/16:0); 1-palmitoylglycerol 3-phosphate; 2-MLCL(16:0/16:0/16:0/0:0); CDP-DG(14:1(11Z)/15:0); CDP-DG(16:0/25:1(11Z)); CL(14:1(11Z)/15:0/16:0/25:1(11Z)); Coenzyme A; Cytidine monophosphate; Cytidine triphosphate; Glycerol 3-phosphate; Glycerone phosphate; Hydrogen Ion; NADP; NADPH; PA(14:1(11Z)/15:0); PG(16:0/16:0); PGP(16:0/16:0); Palmityl-CoA; Phosphate; Pyrophosphate; Water

Reactions and transport:
1. Hydrogen Ion + Glycerone phosphate + NADPH => NADP + Glycerol 3-phosphate
2. (2E)-Hexadecenoyl-CoA + Glycerol 3-phosphate => Coenzyme A + 1-palmitoylglycerol 3-phosphate; enzyme: Glycerol-3-phosphate O-acyltransferase (GPT2, SCT1)
3. Palmityl-CoA + 1-palmitoylglycerol 3-phosphate => Coenzyme A + PA(14:1(11Z)/15:0); enzyme: oleoyl-CoA: lysophosphatidate acyltransferase (LOA1, ALE1, TGL4, SLC1, TGL5)
4. Transport: PA(14:1(11Z)/15:0) [Mitochondrial Outer Membrane] => PA(14:1(11Z)/15:0) [Inner Membrane]; transporter: Ups1/Mdm35p heterodimer (UPS1, MDM35)
5. Transport: PA(14:1(11Z)/15:0) [Endoplasmic Reticulum] => PA(14:1(11Z)/15:0) [Mitochondrial Outer Membrane]; transporter: ERMES COMPLEX (MMM1, MDM12, MDM10, MDM34)
6. Cytidine triphosphate + Hydrogen Ion + PA(14:1(11Z)/15:0) => CDP-DG(14:1(11Z)/15:0) + Pyrophosphate; enzyme: Phosphatidate cytidylyltransferase (CDS1, TAM41); EC 2.7.7.41
7. CDP-DG(14:1(11Z)/15:0) + Glycerol 3-phosphate => Cytidine monophosphate + PGP(16:0/16:0) + Hydrogen Ion; enzyme: CDP-diacylglycerol--glycerol-3-phosphate 3-phosphatidyltransferase (PGS1); EC 2.7.8.5
8. Water + PGP(16:0/16:0) => PG(16:0/16:0) + Phosphate; enzyme: Phosphatidylglycerophosphatase GEP4, mitochondrial (GEP4); EC 3.1.3.27
9. PG(16:0/16:0) + CDP-DG(16:0/25:1(11Z)) => Cytidine monophosphate + CL(14:1(11Z)/15:0/16:0/25:1(11Z)) + Hydrogen Ion; enzyme: Cardiolipin synthase (CMP-forming) (CRD1); EC 2.7.8.41
10. CL(14:1(11Z)/15:0/16:0/25:1(11Z)) => CL(14:1(11Z)/15:0/16:0/25:1(11Z)) (the change is not specified)
11. CL(14:1(11Z)/15:0/16:0/25:1(11Z)) => 1-MLCL(0:0/16:0/16:0/16:0); enzyme: lipase Cldp1 (CENPK1137D_3078)
12. 1-MLCL(0:0/16:0/16:0/16:0) => 2-MLCL(16:0/16:0/16:0/0:0)
13. 2-MLCL(16:0/16:0/16:0/0:0) => 2-MLCL(16:0/16:0/16:0/0:0) (the change is not specified)
14. 2-MLCL(16:0/16:0/16:0/0:0) => CL(14:1(11Z)/15:0/16:0/25:1(11Z)); enzyme: transacylase Taz1p (CENPK1137D_1833)

References:
PMID 8196651, PMID 7961476, PMID 15210723, PMID 7476212, PMID 8789261, PMID 9169874, PMID 11544256, PMID 8196765, PMID 24374639, PMID 7608137, PMID 1332308, PMID 8972579, PMID 8203164